Methionine and cysteine metabolism in Escherichia coli 2733950
Subsystem of AGORA2 Escherichia coli 2733950, a genome-scale metabolic model of Escherichia coli 2733950, version 2.01. It holds 29 reactions and 40 genes.

- L-homoserine + Succinyl-CoA → CoA + O-Succinyl-L-homoserine in the cytosol. homoserine O-succinyltransferase (EC 2.3.1.46), encoded by 1125635.3.4631.peg.
- L-cysteine + O-Succinyl-L-homoserine ⇌ L-cystathionine + H+ + Succinate in the cytosol. O-succinylhomoserine lyase reversible (EC 4.2.99.9), encoded by WP_001506457.1 or EC2733950_RS23145.
- L-cystathionine + H2O → L-homocysteine + Ammonium + Pyruvate in the cytosol. cystathionine b-lyase (EC 4.4.1.8), encoded by 1125635.3.3636_18.peg.
- S-Adenosyl-L-homocysteine + H2O ⇌ Adenosine + L-homocysteine in the cytosol. Adenosylhomocysteinase (EC 3.3.1.1), encoded by WP_001427093.1 or WP_000891621.1.
- L-homocysteine + L-serine → L-cystathionine + H2O in the cytosol. Cystathionine Beta-Synthase (EC 4.2.1.22), encoded by 1125635.3.2892_5.peg or 1125635.3.2898_7.peg.
- 5-Methyltetrahydrofolate + L-homocysteine → H+ + L-methionine + 5,6,7,8-Tetrahydrofolate in the cytosol. Methionine Synthase (EC 2.1.1.13), encoded by 1125635.3.4638.peg.
- ATP + H2O + L-methionine → S-Adenosyl-L-methionine + phosphate + Diphosphate in the cytosol. Methionine Adenosyltransferase (EC 2.5.1.6), encoded by EC2733950_RS17385 or EC2733950_RS27990.
- 5 Methyltetrahydropteroyltri L glutamate + S-Adenosyl-L-homocysteine + H+ ⇌ S-Adenosyl-L-methionine + Tetrahydropteroyltri L glutamate in the cytosol. Methyltransferase (EC 2.1.1.-), encoded by WP_001401390.1 or EC2733950_RS22490.
- S-Adenosyl-L-methionine + (S)-Coclaurine ⇌ S-Adenosyl-L-homocysteine + H+ + (S)-N-Methylcoclaurine in the cytosol. S-adenosyl-L-methionine:(S)-coclaurine-N-methyltransferase, encoded by WP_001286597.1 or EC2733950_RS09975.
- S-Adenosyl-L-homocysteine + H2O ⇌ Adenine + S-Ribosyl-L-homocysteine in the cytosol. S-adenosylhomocysteine nucleosidase reversible (EC 3.2.2.9), encoded by EC2733950_RS02740 and EC2733950_RS02740.
- S-Ribosyl-L-homocysteine → 4,5-dihydroxy-2,3-pentanedione + L-homocysteine in the cytosol. S-ribosylhomocysteine cleavage enzyme (EC 4.4.1.21), encoded by WP_001130211.1 or EC2733950_RS16010.
- 5 Methyltetrahydropteroyltri L glutamate + L-homocysteine → L-methionine + Tetrahydropteroyltri L glutamate in the cytosol. 5 methyltetrahydropteroyltriglutamate homocysteine S methyltransferase (EC 2.1.1.14), encoded by 1125635.3.4448_18.peg.
- H2O + L-methionine → 2-Oxobutanoate + Methanethiol + Ammonium in the cytosol. methionine g lyase (EC 4.4.1.11), encoded by EC2733950_RS11880.
- H2O + O-Succinyl-L-homoserine ⇌ 2-Oxobutanoate + H+ + Ammonium + Succinate in the cytosol. O-succinylhomoserine lyase (elimination), reversible (EC 4.2.99.9), encoded by WP_001506457.1 or EC2733950_RS23145.
- L-methionine ⇌ 2-Aminobut-2-enoate + Methanethiol in the cytosol. L-methionine methanethiol-lyase, encoded by EC2733950_RS11880.
- L-Methionine Sulfoxide + Reduced thioredoxin ⇌ H2O + L-methionine + Oxidized thioredoxin in the cytosol. L-methionine-S-oxide reductase, reversible (EC 1.8.4.13, 1.8.4.14), encoded by EC2733950_RS24765.
- O-Acetyl-L-serine + Reduced thioredoxin + thiosulfate(2-) ⇌ Acetate + L-cysteine + H+ + Sulfite + Oxidized thioredoxin in the cytosol. cysteine synthase (Thiosulfate) (EC 2.5.1.47), encoded by EC2733950_RS14660.
- L-cysteine + H2O → Hydrogen sulfide + Ammonium + Pyruvate in the cytosol. Cysteine Desulfhydrase (EC 4.4.1.1), encoded by EC2733950_RS18390 or WP_000763931.1.
- O-Acetyl-L-serine + Hydrogen sulfide → Acetate + L-cysteine + H+ in the cytosol. cysteine synthase (EC 2.5.1.47), encoded by 1125635.3.2892_5.peg or 1125635.3.2898_7.peg.
- O-Acetyl-L-homoserine + L-cysteine → Acetate + L-cystathionine + H+ in the cytosol. O-Acetyl-L-homoserine succinate-lyase (adding cysteine) (EC 2.5.1.48), encoded by 1125635.3.4567.peg.
- 3-Sulfolactate ⇌ H+ + Pyruvate + Sulfite in the cytosol. 3-sulfolactate bisulfite-lyase, encoded by EC2733950_RS10490 or WP_001237796.1.
- 3-mercaptopyruvate + Sulfite → Pyruvate + thiosulfate(2-) in the cytosol. 3-Mercaptopyruvate:Cyanide Sulfurtransferase (EC 2.8.1.2), encoded by WP_001454760.1 or EC2733950_RS05825.
- 3 S-Adenosyl-L-methionine ⇌ 3 5-Methylthioadenosine + 4 H+ + Nicotianamine in the cytosol. S-adenosyl-L-methionine:S-adenosyl-L-methionine 3-amino-3-carboxypropyltransferase, encoded by EC2733950_RS14660.
- 3-Mercaptolactate + NAD+ ⇌ H+ + 3-mercaptopyruvate + NADH in the cytosol. 3-Mercaptolactate:NAD+ Oxidoreductase (EC 1.1.1.27), encoded by EC2733950_RS21260.
- hydrogen cyanide + 3-mercaptopyruvate → H+ + Pyruvate + thiocyanate in the cytosol. 3-Mercaptopyruvate Sulfurtransferase (EC 2.8.1.2), encoded by WP_001454760.1 or EC2733950_RS05825.
- Phosphoadenosine phosphosulfate + Reduced thioredoxin → 2 H+ + adenosine 3,5-bismonophosphate(4-) + Sulfite + Oxidized thioredoxin in the cytosol. RE3009C, encoded by (EC2733950_RS16445 and unknown gene) or (WP_000213028.1 or WP_000526503.1).
- Acetyl-CoA + L-serine → O-Acetyl-L-serine + CoA in the cytosol. Serine acetyltransferase (EC 2.3.1.30), encoded by 1125635.3.4215_1.peg or 1125635.3.707_4.peg.
- 2-keto-4-methylthiobutyrate + L-glutamate → 2-Oxoglutarate + L-methionine in the cytosol. 2-keto-4-methylthiobutyrate transamination (EC 2.6.1.5, 2.6.1.57), encoded by EC2733950_RS04895.
- L-serine → Ammonium + Pyruvate in the cytosol. L-Serine Ammonia-Lyase Ec:4.3.1.17, encoded by WP_000624298.1 or ((EC2733950_RS18945 or EC2733950_RS16645 or EC2733950_RS11325) and (EC2733950_RS11325 or EC2733950_RS18945 or EC2733950_RS16645)).